One subsystem of AGORA2 Salmonella enterica subsp enterica serovar Newport str Levine 1, a genome-scale metabolic model of Salmonella enterica subsp enterica serovar Newport str Levine 1, version 2.01: 203 reactions and 70 genes (part 2 of 2).

reaction | equation | compartment | EC | gene rule | PMID
anteisoheptadecanoyl-phosphatidylserine decarboxylase | H+ + Phosphatidylserine (14-methyl-hexadecanoyl, anteiso-C17) => CO2 + Phosphatidylethanolamine (14-methyl-hexadecanoyl, anteiso-C17) | cytosol | 4.1.1.65 | SEENLE01_RS21925 | -
isotetradecanoyl-glycerol-3-phosphate O-acyltransferase | Glycerol 3-phosphate + H+ + fa1coa,Iso-C14:0 CoA Isotetradecanoyl-CoA => 1-isotetradecanoyl-sn-glycerol 3-phosphate (12-methyl-tridecanoyl, iso-C14) + CoA | cytosol | 2.3.1.15 | (WP_001272784.1 or SEENLE01_RS22515) or (SEENLE01_RS03245 and SEENLE01_RS14130) | -
isotetradecanoyl-1-acylglycerol-3-phosphate O-acyltransferase | 1-isotetradecanoyl-sn-glycerol 3-phosphate (12-methyl-tridecanoyl, iso-C14) + fa1coa,Iso-C14:0 CoA Isotetradecanoyl-CoA => CoA + H+ + 1,2-diisotetradecanoyl-sn-glycerol 3-phosphate (12-methyl-tridecanoyl, iso-C14) | cytosol | 2.3.1.51 | SEENLE01_RS03425 | -
isotetradecanoyl-phosphatidate cytidylyltransferase | CTP + H+ + 1,2-diisotetradecanoyl-sn-glycerol 3-phosphate (12-methyl-tridecanoyl, iso-C14) => CDP-1,2-diisotetradecanoylglycerol (12-methyl-tridecanoyl, iso-C14) + Diphosphate | cytosol | 2.7.7.41 | WP_000922422.1 or SEENLE01_RS19430 | -
isotetradecanoyl-CDPdiacylglycerolsn-glycerol-3-phosphate 3-phosphatidyltransferase | CDP-1,2-diisotetradecanoylglycerol (12-methyl-tridecanoyl, iso-C14) + Glycerol 3-phosphate => CMP + H+ + Phosphatidylglycerophosphate (12-methyltridecanoyl, iso-C14) | cytosol | 2.7.8.5 | WP_001160192.1 or SEENLE01_RS09715 | -
isotetradecanoyl-Phosphatidylglycerophosphate phosphohydrolase | H2O + Phosphatidylglycerophosphate (12-methyltridecanoyl, iso-C14) => Phosphatidylglycerol (12-methyltridecanoyl, iso-C14) + phosphate | cytosol | 3.1.3.27 | (SEENLE01_RS18365 or WP_000154063.1) or (WP_000948651.1 or SEENLE01_RS11040) | -
isotetradecanoyl-CDPdiacylglycerol-serine O-phosphatidyltransferase | CDP-1,2-diisotetradecanoylglycerol (12-methyl-tridecanoyl, iso-C14) + L-serine => CMP + H+ + Phosphatidylserine (12-methyl-tridecanoyl, iso-C14) | cytosol | 2.7.8.8 | SEENLE01_RS05905 | -
isotetradecanoyl-phosphatidylserine decarboxylase | H+ + Phosphatidylserine (12-methyl-tridecanoyl, iso-C14) => CO2 + Phosphatidylethanolamine (12-methyl-tridecanoyl, iso-C14) | cytosol | 4.1.1.65 | SEENLE01_RS21925 | -
isopentadecanoyl-glycerol-3-phosphate O-acyltransferase | Glycerol 3-phosphate + H+ + fa3coa,Iso-C15:0 CoA Isopentadecanoyl-CoA => 1-isopentadecanoyl-sn-glycerol 3-phosphate (13-methyl-tetradecanoyl, iso-C15) + CoA | cytosol | 2.3.1.15 | (SEENLE01_RS22515 or WP_001272784.1) or (SEENLE01_RS14130 and SEENLE01_RS03245) | -
isopentadecanoyl-1-acylglycerol-3-phosphate O-acyltransferase | 1-isopentadecanoyl-sn-glycerol 3-phosphate (13-methyl-tetradecanoyl, iso-C15) + fa3coa,Iso-C15:0 CoA Isopentadecanoyl-CoA => CoA + H+ + 1,2-diisopentadecanoyl-sn-glycerol 3-phosphate (13-methyl-tetradecanoyl, iso-C15) | cytosol | 2.3.1.51 | SEENLE01_RS03425 | -
isopentadecanoyl-phosphatidate cytidylyltransferase | CTP + H+ + 1,2-diisopentadecanoyl-sn-glycerol 3-phosphate (13-methyl-tetradecanoyl, iso-C15) => CDP-1,2-diisopentadecanoylglycerol (13-methyl-tetradecanoyl, iso-C15) + Diphosphate | cytosol | 2.7.7.41 | WP_000922422.1 or SEENLE01_RS19430 | -
isopentadecanoyl-CDPdiacylglycerolsn-glycerol-3-phosphate 3-phosphatidyltransferase | CDP-1,2-diisopentadecanoylglycerol (13-methyl-tetradecanoyl, iso-C15) + Glycerol 3-phosphate => CMP + H+ + Phosphatidylglycerophosphate (13-methyltetradecanoyl, iso-C15) | cytosol | 2.7.8.5 | SEENLE01_RS09715 or WP_001160192.1 | -
isopentadecanoyl-Phosphatidylglycerophosphate phosphohydrolase | H2O + Phosphatidylglycerophosphate (13-methyltetradecanoyl, iso-C15) => Phosphatidylglycerol (13-methyltetradecanoyl, iso-C15) + phosphate | cytosol | 3.1.3.27 | (SEENLE01_RS18365 or WP_000154063.1) or (WP_000948651.1 or SEENLE01_RS11040) | -
isopentadecanoyl-CDPdiacylglycerol-serine O-phosphatidyltransferase | CDP-1,2-diisopentadecanoylglycerol (13-methyl-tetradecanoyl, iso-C15) + L-serine => CMP + H+ + Phosphatidylserine (13-methyl-tetradecanoyl, iso-C15) | cytosol | 2.7.8.8 | SEENLE01_RS05905 | -
isopentadecanoyl-phosphatidylserine decarboxylase | H+ + Phosphatidylserine (13-methyl-tetradecanoyl, iso-C15) => CO2 + Phosphatidylethanolamine (13-methyl-tetradecanoyl, iso-C15) | cytosol | 4.1.1.65 | SEENLE01_RS21925 | -
isohexadecanoyl-glycerol-3-phosphate O-acyltransferase | Glycerol 3-phosphate + H+ + fa6coa,Iso-C16:0 CoA Isohexadecanoyl-CoA => 1-isohexadecanoyl-sn-glycerol 3-phosphate (14-methyl-pentadecanoyl, iso-C16) + CoA | cytosol | 2.3.1.15 | (WP_001272784.1 or SEENLE01_RS22515) or (SEENLE01_RS03245 and SEENLE01_RS14130) | -
isohexadecanoyl-1-acylglycerol-3-phosphate O-acyltransferase | 1-isohexadecanoyl-sn-glycerol 3-phosphate (14-methyl-pentadecanoyl, iso-C16) + fa6coa,Iso-C16:0 CoA Isohexadecanoyl-CoA => CoA + H+ + 1,2-diisohexadecanoyl-sn-glycerol 3-phosphate (14-methyl-pentadecanoyl, iso-C16) | cytosol | 2.3.1.51 | SEENLE01_RS03425 | -
isohexadecanoyl-phosphatidate cytidylyltransferase | CTP + H+ + 1,2-diisohexadecanoyl-sn-glycerol 3-phosphate (14-methyl-pentadecanoyl, iso-C16) => CDP-1,2-diisohexadecanoylglycerol (14-methyl-pentadecanoyl, iso-C16) + Diphosphate | cytosol | 2.7.7.41 | WP_000922422.1 or SEENLE01_RS19430 | -
isohexadecanoyl-CDPdiacylglycerolsn-glycerol-3-phosphate 3-phosphatidyltransferase | CDP-1,2-diisohexadecanoylglycerol (14-methyl-pentadecanoyl, iso-C16) + Glycerol 3-phosphate => CMP + H+ + Phosphatidylglycerophosphate (14-methylpentadecanoyl, iso-C16) | cytosol | 2.7.8.5 | SEENLE01_RS09715 or WP_001160192.1 | -
isohexadecanoyl-Phosphatidylglycerophosphate phosphohydrolase | H2O + Phosphatidylglycerophosphate (14-methylpentadecanoyl, iso-C16) => Phosphatidylglycerol (14-methylpentadecanoyl, iso-C16) + phosphate | cytosol | 3.1.3.27 | (SEENLE01_RS18365 or WP_000154063.1) or (SEENLE01_RS11040 or WP_000948651.1) | -
isohexadecanoyl-CDPdiacylglycerol-serine O-phosphatidyltransferase | CDP-1,2-diisohexadecanoylglycerol (14-methyl-pentadecanoyl, iso-C16) + L-serine => CMP + H+ + Phosphatidylserine (14-methyl-pentadecanoyl, iso-C16) | cytosol | 2.7.8.8 | SEENLE01_RS05905 | -
isohexadecanoyl-phosphatidylserine decarboxylase | H+ + Phosphatidylserine (14-methyl-pentadecanoyl, iso-C16) => CO2 + Phosphatidylethanolamine (14-methyl-pentadecanoyl, iso-C16) | cytosol | 4.1.1.65 | SEENLE01_RS21925 | -
isoheptadecanoyl-glycerol-3-phosphate O-acyltransferase | Glycerol 3-phosphate + fa11coa, Iso-C17:0 CoA Isoheptadecanoyl-CoA => 1-isoheptadecanoyl-sn-glycerol 3-phosphate (15-methyl-hexadecanoyl, iso-C17) + CoA | cytosol | 2.3.1.15 | (SEENLE01_RS22515 or WP_001272784.1) or (SEENLE01_RS03245 and SEENLE01_RS14130) | -
isoheptadecanoyl-1-acylglycerol-3-phosphate O-acyltransferase | 1-isoheptadecanoyl-sn-glycerol 3-phosphate (15-methyl-hexadecanoyl, iso-C17) + fa11coa, Iso-C17:0 CoA Isoheptadecanoyl-CoA => CoA + 1,2-diisoheptadecanoyl-sn-glycerol 3-phosphate (15-methyl-hexadecanoyl, iso-C17) | cytosol | 2.3.1.51 | SEENLE01_RS03425 | -
isoheptadecanoyl-phosphatidate cytidylyltransferase | CTP + H+ + 1,2-diisoheptadecanoyl-sn-glycerol 3-phosphate (15-methyl-hexadecanoyl, iso-C17) => CDP-1,2-diisoheptadecanoylglycerol (15-methyl-hexadecanoyl, iso-C17) + Diphosphate | cytosol | 2.7.7.41 | WP_000922422.1 or SEENLE01_RS19430 | -
isoheptadecanoyl-CDPdiacylglycerolsn-glycerol-3-phosphate 3-phosphatidyltransferase | CDP-1,2-diisoheptadecanoylglycerol (15-methyl-hexadecanoyl, iso-C17) + Glycerol 3-phosphate => CMP + H+ + Phosphatidylglycerophosphate (15-methyl-hexadecanoyl, iso-C17) | cytosol | 2.7.8.5 | WP_001160192.1 or SEENLE01_RS09715 | -
isoheptadecanoyl-Phosphatidylglycerophosphate phosphohydrolase | H2O + Phosphatidylglycerophosphate (15-methyl-hexadecanoyl, iso-C17) => Phosphatidylglycerol (15-methyl-hexadecanoyl, iso-C17) + phosphate | cytosol | 3.1.3.27 | (SEENLE01_RS18365 or WP_000154063.1) or (SEENLE01_RS11040 or WP_000948651.1) | -
isoheptadecanoyl-CDPdiacylglycerol-serine O-phosphatidyltransferase | CDP-1,2-diisoheptadecanoylglycerol (15-methyl-hexadecanoyl, iso-C17) + L-serine => CMP + H+ + Phosphatidylserine (15-methyl-hexadecanoyl, iso-C17) | cytosol | 2.7.8.8 | SEENLE01_RS05905 | -
isoheptadecanoyl-phosphatidylserine decarboxylase | H+ + Phosphatidylserine (15-methyl-hexadecanoyl, iso-C17) => CO2 + Phosphatidylethanolamine (15-methyl-hexadecanoyl, iso-C17) | cytosol | 4.1.1.65 | SEENLE01_RS21925 | -
Glycerol-3-Phosphate Dehydrogenase (NAD) | Glycerol 3-phosphate + NAD+ <=> Dihydroxyacetone phosphate + H+ + NADH | cytosol | 1.1.1.94 | SEENLE01_RS00665 or SEENLE01_RS00665 | -
Alkaline Phosphatase | Dihydroxyacetone phosphate + H2O => glycerone + phosphate | cytosol | 3.1.3.1 | SEENLE01_RS17585 or (WP_000217910.1 or WP_000985583.1 or WP_022630769.1) | -
Acyl-CoA:glycerone-phosphate O-acyltransferase | Acyl coenzyme A + Dihydroxyacetone phosphate <=> 1-acylglycerone 3-phosphate(2-) + CoA + H+ | cytosol | - | SEENLE01_RS22785 or WP_001122767.1 | -
glycerol-3-phosphate dehydrogenase (NADP) | Glycerol 3-phosphate + NADP+ => Dihydroxyacetone phosphate + H+ + NADPH | cytosol | 1.1.1.94 | SEENLE01_RS00665 or SEENLE01_RS00665 | -
glycerol-3-phosphate dehydrogenase (ubiquinone-8) | Glycerol 3-phosphate + Ubiquinone-8 => Dihydroxyacetone phosphate + Ubiquinol-8 | cytosol | 1.1.99.5 | WP_000448178.1 | -
glycerol-3-phosphate dehydrogenase (menaquinone-8) | Glycerol 3-phosphate + Menaquinone 8 => Dihydroxyacetone phosphate + Menaquinol 8 | cytosol | 1.1.99.5 | SEENLE01_RS01580 or (SEENLE01_RS07890 and (WP_000667150.1 or SEENLE01_RS07885)) | -
glycerol-3-phosphate dehydrogenase (demethylmenaquinone-8) | 2-Demethylmenaquinone 8 + Glycerol 3-phosphate => 2-Demethylmenaquinol 8 + Dihydroxyacetone phosphate | cytosol | 1.1.99.5 | SEENLE01_RS01580 or (SEENLE01_RS07890 and (SEENLE01_RS07885 or WP_000667150.1)) | -
glycerol 3 phosphate dehydrogenase FAD irreversible | FAD + Glycerol 3-phosphate => Dihydroxyacetone phosphate + FADH2 | cytosol | - | (SEENLE01_RS07885 or WP_000667150.1) or SEENLE01_RS01580 or SEENLE01_RS07890 or WP_000448178.1 | -
Phosphatidylserine syntase (n-C14:0) | CDP-1,2-ditetradecanoylglycerol + L-serine => CMP + H+ + phosphatidylserine (ditetradecanoyl, n-C14:0) | cytosol | 2.7.8.8 | SEENLE01_RS05905 | -
Phosphatidylserine decarboxylase (n-C14:0) | H+ + phosphatidylserine (ditetradecanoyl, n-C14:0) => CO2 + phosphatidylethanolamine (ditetradecanoyl, n-C14:0) | cytosol | 4.1.1.65 | SEENLE01_RS21925 | -
N-Acyl-L-amino-acid amidohydrolase | N-Acyl-L-amino acid + H2O <=> R total + H+ + L-2-Amino acid | cytosol | - | WP_001277822.1 | -
6-carboxyhexanoate-CoA ligase | ATP + CoA + Pimelate => AMP + Pimeloyl-CoA + Diphosphate | cytosol | 6.2.1.14 | - | -
diacylglycerol kinase (n-C12:0) | 1,2-Diacyl-sn-glycerol (didodecanoyl, n-C12:0) + ATP => ADP + H+ + 1,2-didodecanoyl-sn-glycerol 3-phosphate | cytosol | 2.7.1.107 | WP_000002900.1 or SEENLE01_RS22510 | -
diacylglycerol kinase (n-C14:0) | 1,2-Diacyl-sn-glycerol (ditetradecanoyl, n-C14:0) + ATP => ADP + H+ + 1,2-ditetradecanoyl-sn-glycerol 3-phosphate | cytosol | 2.7.1.107 | SEENLE01_RS22510 or WP_000002900.1 | -
diacylglycerol kinase (n-C14:1) | 1,2-Diacyl-sn-glycerol (ditetradec-7-enoyl, n-C14:1) + ATP => ADP + H+ + 1,2-ditetradec-7-enoyl-sn-glycerol 3-phosphate | cytosol | 2.7.1.107 | SEENLE01_RS22510 or WP_000002900.1 | -
diacylglycerol kinase (n-C16:0) | 1,2-Diacyl-sn-glycerol (dihexadecanoyl, n-C16:0) + ATP => ADP + H+ + 1,2-dihexadecanoyl-sn-glycerol 3-phosphate | cytosol | 2.7.1.107 | SEENLE01_RS22510 or WP_000002900.1 | -
diacylglycerol kinase (n-C16:1) | 1,2-Diacyl-sn-glycerol (dihexadec-9-enoyl, n-C16:1) + ATP => ADP + H+ + 1,2-dihexadec-9-enoyl-sn-glycerol 3-phosphate | cytosol | 2.7.1.107 | WP_000002900.1 or SEENLE01_RS22510 | -
diacylglycerol kinase (n-C18:0) | 1,2-Diacyl-sn-glycerol (dioctadecanoyl, n-C18:0) + ATP => ADP + H+ + 1,2-dioctadecanoyl-sn-glycerol 3-phosphate | cytosol | 2.7.1.107 | SEENLE01_RS22510 or WP_000002900.1 | -
diacylglycerol kinase (n-C18:1) | 1,2-Diacyl-sn-glycerol (dioctadec-11-enoyl, n-C18:1) + ATP => ADP + H+ + 1,2-dioctadec-11-enoyl-sn-glycerol 3-phosphate | cytosol | 2.7.1.107 | SEENLE01_RS22510 or WP_000002900.1 | -
Ethanolamine-Phosphate Cytidylyltransferase | (2-Aminoethyl)phosphonate + CTP + H+ => CMP-2-aminoethylphosphonate + Diphosphate | cytosol | 2.7.7.14 | SEENLE01_RS16895 | -
Glycerophosphodiester Phosphodiesterase (Glycerophosphocholine) | sn-Glycero-3-phosphocholine + H2O => Choline + Glycerol 3-phosphate + H+ | cytosol | 3.1.4.2, 3.1.4.46 | (WP_000073554.1 or WP_000858952.1 or SEENLE01_RS01450) or SEENLE01_RS07900 | -
Choline dehydrogenase (NADP) | Choline + NADP+ <=> betaine aldehyde + H+ + NADPH | cytosol | - | WP_000152557.1 or WP_000864928.1 or SEENLE01_RS11815 or SEENLE01_RS10835 or SEENLE01_RS15970 or SEENLE01_RS21310 | -
Phosphatidylcholine:Sterol O-Acyltransferase | cholesterol + Phosphatidylcholine => lysophosphatidylcholine + cholesterol ester | cytosol | 2.3.1.43 | SEENLE01_RS16125 or WP_000118945.1 | -
Lysolecithin 2,3-acylmutase | 2-Acyl-Sn-Glycero-3-Phosphocholine <=> lysophosphatidylcholine | cytosol | - | WP_000071169.1 or SEENLE01_RS02790 | -
anteisoheptadecanoyl-Diacylglycerol kinase | 1,2-Dianteisoheptadecanoyl-sn-glycerol + ATP => ADP + H+ + 1,2-dianteisoheptadecanoyl-sn-glycerol 3-phosphate (14-methyl-hexadecanoyl, anteiso-C17) | cytosol | 2.7.1.107 | SEENLE01_RS22510 or WP_000002900.1 | -
anteisopentadecanoyl-Diacylglycerol kinase | 1,2-Dianteisopentadecanoyl-sn-glycerol + ATP => ADP + H+ + 1,2-dianteisopentadecanoyl-sn-glycerol 3-phosphate (12-methyl-tetradecanoyl, anteiso-C15) | cytosol | 2.7.1.107 | SEENLE01_RS22510 or WP_000002900.1 | -
isoheptadecanoyl-Diacylglycerol kinase | 1,2-Diisoheptadecanoyl-sn-glycerol + ATP => ADP + H+ + 1,2-diisoheptadecanoyl-sn-glycerol 3-phosphate (15-methyl-hexadecanoyl, iso-C17) | cytosol | 2.7.1.107 | WP_000002900.1 or SEENLE01_RS22510 | -
isohexadecanoyl-Diacylglycerol kinase | 1,2-Diisohexadecanoyl-sn-glycerol + ATP => ADP + H+ + 1,2-diisohexadecanoyl-sn-glycerol 3-phosphate (14-methyl-pentadecanoyl, iso-C16) | cytosol | 2.7.1.107 | SEENLE01_RS22510 or WP_000002900.1 | -
isopentadecanoyl-Diacylglycerol kinase | 1,2-Diisopentadecanoyl-sn-glycerol + ATP => ADP + H+ + 1,2-diisopentadecanoyl-sn-glycerol 3-phosphate (13-methyl-tetradecanoyl, iso-C15) | cytosol | 2.7.1.107 | WP_000002900.1 or SEENLE01_RS22510 | -
isotetradecanoyl-Diacylglycerol kinase | 1,2-Diisotetradecanoyl-sn-glycerol + ATP => ADP + H+ + 1,2-diisotetradecanoyl-sn-glycerol 3-phosphate (12-methyl-tridecanoyl, iso-C14) | cytosol | 2.7.1.107 | WP_000002900.1 or SEENLE01_RS22510 | -
Lysophospholipase L1 (2-acylglycerophosphoethanolamine, n-C12:0) | 1-Acyl-sn-glycero-3-phosphoethanolamine (n-C12:0) + H2O => laurate + sn-Glycero-3-phosphoethanolamine + H+ | cytosol | 3.1.1.5 | SEENLE01_RS23925 or WP_000487685.1 | -
Glycerophosphodiester phosphodiesterase (Glycerophosphoethanolamine) | sn-Glycero-3-phosphoethanolamine + H2O => Ethanolamine + Glycerol 3-phosphate + H+ | cytosol | 3.1.4.46 | (WP_000073554.1 or WP_000858952.1 or SEENLE01_RS01450) or SEENLE01_RS07900 | -
Lysophospholipase L1 (2-acylglycerophosphoethanolamine, n-C14:0) | 1-Acyl-sn-glycero-3-phosphoethanolamine (n-C14:0) + H2O => sn-Glycero-3-phosphoethanolamine + H+ + tetradecanoate (n-C14:0) | cytosol | 3.1.1.5 | SEENLE01_RS23925 or WP_000487685.1 | -
Lysophospholipase L1 (2-acylglycerophosphoethanolamine, n-C14:1) | 1-Acyl-sn-glycero-3-phosphoethanolamine (n-C14:1) + H2O => sn-Glycero-3-phosphoethanolamine + H+ + tetradecenoate (n-C14:1) | cytosol | 3.1.1.5 | WP_000487685.1 or SEENLE01_RS23925 | -
Lysophospholipase L1 (2-acylglycerophosphoethanolamine, n-C16:0) | 1-Acyl-sn-glycero-3-phosphoethanolamine (n-C16:0) + H2O => sn-Glycero-3-phosphoethanolamine + H+ + Hexadecanoate (n-C16:0) | cytosol | 3.1.1.5 | WP_000487685.1 or SEENLE01_RS23925 | -
Lysophospholipase L1 (2-acylglycerophosphoethanolamine, n-C16:1) | 1-Acyl-sn-glycero-3-phosphoethanolamine (n-C16:1) + H2O => sn-Glycero-3-phosphoethanolamine + H+ + Hexadecenoate (n-C16:1) | cytosol | 3.1.1.5 | WP_000487685.1 or SEENLE01_RS23925 | -
Lysophospholipase L1 (2-acylglycerophosphoethanolamine, n-C18:0) | 1-Acyl-sn-glycero-3-phosphoethanolamine (n-C18:0) + H2O => sn-Glycero-3-phosphoethanolamine + H+ + octadecanoate (n-C18:0) | cytosol | 3.1.1.5 | WP_000487685.1 or SEENLE01_RS23925 | -
Lysophospholipase L1 (2-acylglycerophosphoethanolamine, n-C18:1) | 1-Acyl-sn-glycero-3-phosphoethanolamine (n-C18:1) + H2O => sn-Glycero-3-phosphoethanolamine + H+ + octadecenoate (n-C18:1) | cytosol | 3.1.1.5 | SEENLE01_RS23925 or WP_000487685.1 | -
Lysophospholipase L1 (2-acylglycerophosphoglycerol, n-C12:0) | 1-Acyl-sn-glycero-3-phosphoglycerol (n-C12:0) + H2O => laurate + Glycerophosphoglycerol + H+ | cytosol | 3.1.1.5 | WP_000487685.1 or SEENLE01_RS23925 | -
Glycerophosphodiester phosphodiesterase (Glycerophosphoglycerol) | Glycerophosphoglycerol + H2O => Glycerol 3-phosphate + Glycerol + H+ | cytosol | 3.1.4.46 | (WP_000073554.1 or WP_000858952.1 or SEENLE01_RS01450) or SEENLE01_RS07900 | -
Lysophospholipase L1 (2-acylglycerophosphoglycerol, n-C14:0) | 1-Acyl-sn-glycero-3-phosphoglycerol (n-C14:0) + H2O => Glycerophosphoglycerol + H+ + tetradecanoate (n-C14:0) | cytosol | 3.1.1.5 | SEENLE01_RS23925 or WP_000487685.1 | -
Lysophospholipase L1 (2-acylglycerophosphoglycerol, n-C14:1) | 1-Acyl-sn-glycero-3-phosphoglycerol (n-C14:1) + H2O => Glycerophosphoglycerol + H+ + tetradecenoate (n-C14:1) | cytosol | 3.1.1.5 | WP_000487685.1 or SEENLE01_RS23925 | -
Lysophospholipase L1 (2-acylglycerophosphoglycerol, n-C16:0) | 1-Acyl-sn-glycero-3-phosphoglycerol (n-C16:0) + H2O => Glycerophosphoglycerol + H+ + Hexadecanoate (n-C16:0) | cytosol | 3.1.1.5 | SEENLE01_RS23925 or WP_000487685.1 | -
Lysophospholipase L1 (2-acylglycerophosphoglycerol, n-C16:1) | 1-Acyl-sn-glycero-3-phosphoglycerol (n-C16:1) + H2O => Glycerophosphoglycerol + H+ + Hexadecenoate (n-C16:1) | cytosol | 3.1.1.5 | SEENLE01_RS23925 or WP_000487685.1 | -
Lysophospholipase L1 (2-acylglycerophosphoglycerol, n-C18:0) | 1-Acyl-sn-glycero-3-phosphoglycerol (n-C18:0) + H2O => Glycerophosphoglycerol + H+ + octadecanoate (n-C18:0) | cytosol | 3.1.1.5 | WP_000487685.1 or SEENLE01_RS23925 | -
Lysophospholipase L1 (2-acylglycerophosphoglycerol, n-C18:1) | 1-Acyl-sn-glycero-3-phosphoglycerol (n-C18:1) + H2O => Glycerophosphoglycerol + H+ + octadecenoate (n-C18:1) | cytosol | 3.1.1.5 | WP_000487685.1 or SEENLE01_RS23925 | -
Lysophospholipase L2 (2-acylglycerophosphotidate, n-C12:0) | 2-dodecanoyl-sn-glycerol 3-phosphate + H2O => laurate + Glycerol 3-phosphate + 2 H+ | cytosol | 3.1.1.5 | WP_000487685.1 or SEENLE01_RS23925 | -
Lysophospholipase L2 (2-acylglycerophosphotidate, n-C14:0) | 2-tetradecanoyl-sn-glycerol 3-phosphate + H2O => Glycerol 3-phosphate + 2 H+ + tetradecanoate (n-C14:0) | cytosol | 3.1.1.5 | SEENLE01_RS23925 or WP_000487685.1 | -
Lysophospholipase L2 (2-acylglycerophosphotidate, n-C14:1) | 2-tetradec-7-enoyl-sn-glycerol 3-phosphate + H2O => Glycerol 3-phosphate + 2 H+ + tetradecenoate (n-C14:1) | cytosol | 3.1.1.5 | WP_000487685.1 or SEENLE01_RS23925 | -
Lysophospholipase L2 (2-acylglycerophosphotidate, n-C16:0) | 2-hexadecanoyl-sn-glycerol 3-phosphate + H2O => Glycerol 3-phosphate + 2 H+ + Hexadecanoate (n-C16:0) | cytosol | 3.1.1.5 | WP_000487685.1 or SEENLE01_RS23925 | -
Lysophospholipase L2 (2-acylglycerophosphotidate, n-C16:1) | 2-hexadec-9-enoyl-sn-glycerol 3-phosphate + H2O => Glycerol 3-phosphate + 2 H+ + Hexadecenoate (n-C16:1) | cytosol | 3.1.1.5 | SEENLE01_RS23925 or WP_000487685.1 | -
Lysophospholipase L2 (2-acylglycerophosphotidate, n-C18:0) | 2-octadecanoyl-sn-glycerol 3-phosphate + H2O => Glycerol 3-phosphate + 2 H+ + octadecanoate (n-C18:0) | cytosol | 3.1.1.5 | WP_000487685.1 or SEENLE01_RS23925 | -
Lysophospholipase L2 (2-acylglycerophosphotidate, n-C18:1) | 2-octadec-11-enoyl-sn-glycerol 3-phosphate + H2O => Glycerol 3-phosphate + 2 H+ + octadecenoate (n-C18:1) | cytosol | 3.1.1.5 | SEENLE01_RS23925 or WP_000487685.1 | -
Lysophospholipase L2 (2-acylglycerophosphoethanolamine, n-C12:0) | 2-Acyl-sn-glycero-3-phosphoethanolamine (n-C12:0) + H2O => laurate + sn-Glycero-3-phosphoethanolamine + H+ | cytosol | 3.1.1.5 | SEENLE01_RS23925 or WP_000487685.1 | -
Lysophospholipase L2 (2-acylglycerophosphoethanolamine, n-C14:0) | 2-Acyl-sn-glycero-3-phosphoethanolamine (n-C14:0) + H2O => sn-Glycero-3-phosphoethanolamine + H+ + tetradecanoate (n-C14:0) | cytosol | 3.1.1.5 | SEENLE01_RS23925 or WP_000487685.1 | -
Lysophospholipase L2 (2-acylglycerophosphoethanolamine, n-C14:1) | 2-Acyl-sn-glycero-3-phosphoethanolamine (n-C14:1) + H2O => sn-Glycero-3-phosphoethanolamine + H+ + tetradecenoate (n-C14:1) | cytosol | 3.1.1.5 | SEENLE01_RS23925 or WP_000487685.1 | -
Lysophospholipase L2 (2-acylglycerophosphoethanolamine, n-C16:0) | 2-Acyl-sn-glycero-3-phosphoethanolamine (n-C16:0) + H2O => sn-Glycero-3-phosphoethanolamine + H+ + Hexadecanoate (n-C16:0) | cytosol | 3.1.1.5 | SEENLE01_RS23925 or WP_000487685.1 | -
Lysophospholipase L2 (2-acylglycerophosphoethanolamine, n-C16:1) | 2-Acyl-sn-glycero-3-phosphoethanolamine (n-C16:1) + H2O => sn-Glycero-3-phosphoethanolamine + H+ + Hexadecenoate (n-C16:1) | cytosol | 3.1.1.5 | WP_000487685.1 or SEENLE01_RS23925 | -
Lysophospholipase L2 (2-acylglycerophosphoethanolamine, n-C18:0) | 2-Acyl-sn-glycero-3-phosphoethanolamine (n-C18:0) + H2O => sn-Glycero-3-phosphoethanolamine + H+ + octadecanoate (n-C18:0) | cytosol | 3.1.1.5 | WP_000487685.1 or SEENLE01_RS23925 | -
Lysophospholipase L2 (2-acylglycerophosphoethanolamine, n-C18:1) | 2-Acyl-sn-glycero-3-phosphoethanolamine (n-C18:1) + H2O => sn-Glycero-3-phosphoethanolamine + H+ + octadecenoate (n-C18:1) | cytosol | 3.1.1.5 | WP_000487685.1 or SEENLE01_RS23925 | -
Lysophospholipase L2 (2-acylglycerophosphoglycerol, n-C12:0) | 2-Acyl-sn-glycero-3-phosphoglycerol (n-C12:0) + H2O => laurate + Glycerophosphoglycerol + H+ | cytosol | 3.1.1.5 | WP_000487685.1 or SEENLE01_RS23925 | -
Lysophospholipase L2 (2-acylglycerophosphoglycerol, n-C14:0) | 2-Acyl-sn-glycero-3-phosphoglycerol (n-C14:0) + H2O => Glycerophosphoglycerol + H+ + tetradecanoate (n-C14:0) | cytosol | 3.1.1.5 | WP_000487685.1 or SEENLE01_RS23925 | -
Lysophospholipase L2 (2-acylglycerophosphoglycerol, n-C14:1) | 2-Acyl-sn-glycero-3-phosphoglycerol (n-C14:1) + H2O => Glycerophosphoglycerol + H+ + tetradecenoate (n-C14:1) | cytosol | 3.1.1.5 | SEENLE01_RS23925 or WP_000487685.1 | -
Lysophospholipase L2 (2-acylglycerophosphoglycerol, n-C16:0) | 2-Acyl-sn-glycero-3-phosphoglycerol (n-C16:0) + H2O => Glycerophosphoglycerol + H+ + Hexadecanoate (n-C16:0) | cytosol | 3.1.1.5 | SEENLE01_RS23925 or WP_000487685.1 | -
Lysophospholipase L2 (2-acylglycerophosphoglycerol, n-C16:1) | 2-Acyl-sn-glycero-3-phosphoglycerol (n-C16:1) + H2O => Glycerophosphoglycerol + H+ + Hexadecenoate (n-C16:1) | cytosol | 3.1.1.5 | SEENLE01_RS23925 or WP_000487685.1 | -
Lysophospholipase L2 (2-acylglycerophosphoglycerol, n-C18:0) | 2-Acyl-sn-glycero-3-phosphoglycerol (n-C18:0) + H2O => Glycerophosphoglycerol + H+ + octadecanoate (n-C18:0) | cytosol | 3.1.1.5 | SEENLE01_RS23925 or WP_000487685.1 | -
Lysophospholipase L2 (2-acylglycerophosphoglycerol, n-C18:1) | 2-Acyl-sn-glycero-3-phosphoglycerol (n-C18:1) + H2O => Glycerophosphoglycerol + H+ + octadecenoate (n-C18:1) | cytosol | 3.1.1.5 | SEENLE01_RS23925 or WP_000487685.1 | -
Serine-phosphoethanolamine ethanolaminephosphohydrolase | H2O + Serine phosphoethanolamine <=> O-phosphonatoethanaminium(1-) + H+ + L-serine | cytosol | - | SEENLE01_RS03375 | -
Phosphoethanolamine Cytidyltransferase | CTP + O-phosphonatoethanaminium(1-) + H+ => CDP-ethanolamine(1-) + Diphosphate | cytosol | 2.7.7.14 | SEENLE01_RS16895 | -
Alkyl Acylglycerol Phosphoethanolamine Transferase | 1-alkyl 2-acylglycerol + CDP-ethanolamine(1-) + H+ => 1-alkyl 2-acylglycerol 3-phosphoethanolamine + CMP + H2O | cytosol | - | SEENLE01_RS19965 or WP_000964141.1 | -
S-Adenosyl-L-Methionine:Ethanolamine-Phosphate N-Methyltransferase | S-Adenosyl-L-methionine + O-phosphonatoethanaminium(1-) <=> N-methylethanolaminium phosphate(1-) + S-Adenosyl-L-homocysteine + H+ | cytosol | 2.1.1.103 | WP_000138962.1 | -
CTP:N-methylethanolamine-phosphate cytidylyltransferase | N-methylethanolaminium phosphate(1-) + CTP + H+ <=> CDP-N-methylethanolamine + Diphosphate | cytosol | - | SEENLE01_RS04770 or WP_000741650.1 | -

Subsystem: Glycerophospholipid metabolism